PS_utrecht_gapfilled_RCH2-fructose (NJPBioInfoProjects/bf768_final_project_psimiae_database): Lipopolysaccharide Biosynthesis / Recycling
Organism: an organism or community that the file does not name
12 reactions and 1 gene.
The model file names no subsystems; reactions are grouped by the subsystem or pathway that their identifiers have in BiGG, VMH, KEGG or MetaCyc, so a group may be only a fragment of its pathway.

- 2 O16 antigen undecaprenyl diphosphate <=> Bactoprenyl diphosphate + (O16 antigen)x2 undecaprenyl diphosphate in the cytosol. O16 antigen polymerase (periplasm), encoded by PS417_25060.
- (O16 antigen)x2 undecaprenyl diphosphate + O16 antigen undecaprenyl diphosphate <=> Bactoprenyl diphosphate + (O16 antigen)x3 undecaprenyl diphosphate in the cytosol. O16 antigen polymerase (periplasm), encoded by PS417_25060.
- ATP + heptosyl-heptosyl-kdo2-lipidA => 4 H+ + phospho-heptosyl-heptosyl-kdo2-lipidA + ADP in the cytosol. LPS heptose kinase I (LPS core synthesis), no gene assigned.
- phospho-heptosyl-heptosyl-kdo2-lipidA + ADP-L-glycero-D-manno-heptose => ADP + heptosyl-phospho-heptosyl-heptosyl-kdo2-lipidA in the cytosol. heptosyltransferase III (LPS core synthesis), no gene assigned.
- ATP + heptosyl-phospho-heptosyl-heptosyl-kdo2-lipidA => H+ + phospho-heptosyl-phospho-heptosyl-heptosyl-kdo2-lipidA + ADP in the cytosol. LPS heptose kinase II (LPS core synthesis), no gene assigned.
- CMP-KDO + phospho-heptosyl-phospho-heptosyl-heptosyl-kdo2-lipidA => H+ + kdo-phospho-heptosyl-phospho-heptosyl-heptosyl-kdo2-lipidA + CMP in the cytosol. 3-deoxy-D-manno-octulosonic acid transferase III (LPS core biosynthesis), no gene assigned.
- dTDP-rhamnose + kdo-phospho-heptosyl-phospho-heptosyl-heptosyl-kdo2-lipidA + 4 H+ => dTDP + inner core oligosaccharide lipid A in the cytosol. rhamnosyltransferase I (LPS core biosynthesis), no gene assigned.
- UDP-glucose + inner core oligosaccharide lipid A => UDP + glucosyl-inner core oligosaccharide lipid A + 4 H+ in the cytosol. glucosyltransferase I (LPS core synthesis), no gene assigned.
- glucosyl-inner core oligosaccharide lipid A + UDP-glucose => UDP + galactosyl-glucosyl-inner core oligosaccharide lipid A in the cytosol. galactosyltransferase I (LPS core synthesis), no gene assigned.
- UDP-glucose + galactosyl-glucosyl-inner core oligosaccharide lipid A => glucosyl-galactosyl-glucosyl-inner core oligosaccharide lipid A + UDP in the cytosol. glucosyltransferase II (LPS core synthesis), no gene assigned.
- UDP-glucose + glucosyl-galactosyl-glucosyl-inner core oligosaccharide lipid A => UDP + glucosyl-glucosyl-galactosyl-glucosyl-inner core oligosaccharide lipid A in the cytosol. glucosyltransferase III (LPS core synthesis), no gene assigned.
- ADP-L-glycero-D-manno-heptose + glucosyl-glucosyl-galactosyl-glucosyl-inner core oligosaccharide lipid A => ADP + core oligosaccharide lipid A in the cytosol. heptosyltransferase IV (LPS core synthesis), no gene assigned.